Reactions with no subsystem in an organism or community that the file does not name (part 1 of 2)
Subsystem of 2014_09_15_model (marichards/methanococcus), a genome-scale metabolic model of an organism or community that the file does not name. It holds 210 reactions and 122 genes.

reaction | equation | compartment | EC | gene rule | PMID
rxn12636_c0: aminopeptidase | H + H2O + met-L-ala-L <-> L-Methionine + L-Alanine | cytosol | - | mmp1204 or mmp1444 | -
rxn12644_c0: aminopeptidase | H2O + ala-L-Thr-L <-> L-Alanine + L-Threonine | cytosol | - | mmp1204 or mmp1444 | -
rxn12640_c0: aminopeptidase | H2O + ala-L-glu-L <-> L-Alanine + L-Glutamate | cytosol | - | mmp1204 or mmp1444 | -
rxn12641_c0: aminopeptidase | H2O + L-alanylglycine <-> L-Alanine + Glycine | cytosol | 3.4.13.18 | mmp1204 or mmp1444 | -
rxn12637_c0: aminopeptidase | H2O + gly-asp-L <-> L-Aspartate + Glycine | cytosol | 3.4.13.18 | mmp1204 or mmp1444 | -
rxn12844_c0: Gly-Cys aminopeptidase | H2O + Gly-Cys <-> Glycine + L-Cysteine | cytosol | 3.4.11.2 | mmp1204 or mmp1444 | -
rxn12645_c0: aminopeptidase | H2O + gly-asn-L <-> Glycine + L-Asparagine | cytosol | - | mmp1204 or mmp1444 | -
rxn12845_c0: Gly-Leu aminopeptidase | H2O + Gly-Leu <-> Glycine + L-Leucine | cytosol | 3.4.11.2 | mmp1204 or mmp1444 | -
rxn12646_c0: aminopeptidase | H2O + Gly-Gln <-> Glycine + L-Glutamine | cytosol | 3.4.13.18 | mmp1204 or mmp1444 | -
rxn12846_c0: Gly-Phe aminopeptidase | H2O + Gly-Phe <-> Glycine + L-Phenylalanine | cytosol | 3.4.11.2 | mmp1204 or mmp1444 | -
rxn12634_c0: aminopeptidase | H2O + gly-glu-L <-> Glycine + L-Glutamate | cytosol | - | mmp1204 or mmp1444 | -
rxn12847_c0: Gly-Try aminopeptidase | H2O + Gly-Tyr <-> Glycine + L-Tyrosine | cytosol | 3.4.11.2 | mmp1204 or mmp1444 | -
rxn12635_c0: aminopeptidase | H2O + Gly-Met <-> L-Methionine + Glycine | cytosol | 3.4.13.18 | mmp1204 or mmp1444 | -
rxn11676_c0: acetyl-phosphate ammonia:thioredoxin disulfide | 2 H + Reduced thioredoxin + Phosphate + Glycine -> Oxidized thioredoxin + H2O + NH3 + Acetylphosphate | cytosol | 1.21.4.2 | - | -
rxn11544_c0: Hydrogenobyrinate  <=> Hydrogenobyrinate a,c diamide | H2O + 2 ATP + 2 L-Glutamine + Hydrogenobyrinate <-> 2 ADP + PPi + 2 L-Glutamate + Hydrogenobyrinate_diamide | cytosol | - | mmp1478 or mmp1477 or mmp0028 | -
rxn02339_c0: 4-Hydroxy-L-glutamate:2-oxoglutarate aminotransferase | 2-Oxoglutarate + 4-Hydroxy-L-glutamate <-> L-Glutamate + 4-Hydroxy-2-oxoglutarate | cytosol | 2.6.1.23 | mmp1396 or mmp1216 or mmp1072 | -
rxn07741_c0: LL-2,6-diaminoheptanedioate:2-oxoglutarate aminotransferase | H + H2O + L-Glutamate + tetrahydrodipicolinate <-> LL-2_6-Diaminopimelate + 2-oxoglutarate | cytosol | - | mmp1527 | -
rxn12639_c0: aminopeptidase | H2O + Ala-Gln <-> L-Alanine + L-Glutamine | cytosol | 3.4.13.18 | mmp1204 or mmp1444 | -
rxn12633_c0: aminopeptidase | H2O + ala-L-asp-L <-> L-Alanine + L-Aspartate | cytosol | 3.4.13.18 | mmp1204 or mmp1444 | -
rxn12642_c0: aminopeptidase | H2O + Ala-His <-> L-Alanine + L-Histidine | cytosol | 3.4.13.18 | mmp1204 or mmp1444 | -
rxn05229_c0: NCAIR synthetase and NCAIR mutase | ATP + AIR + H2CO3 -> H + Phosphate + 5'-Phosphoribosyl-4-carboxy-5-aminoimidazole + ADP | cytosol | - | mmp0282 | -
rxn10225_c0: isohexadecanoyl-phosphatidate cytidylyltransferase | 1_2-diisohexadecanoyl-sn-glycerol_3-phosphate + CTP <-> CDP-1_2-diisohexadecanoylglycerol + PPi | cytosol | 2.7.7.41 | mmp1698 | -
rxn10231_c0: isohexadecanoyl-CDPdiacylglycerol-serine O-phosphatidyltransferase | L-Serine + CDP-1_2-diisohexadecanoylglycerol -> H + CMP + Diisohexadecanoylphosphatidylserine | cytosol | 2.7.8.8 | mmp1171 | -
rxn00558_c0: D-Glucose-6-phosphate ketol-isomerase | D-glucose-6-phosphate <-> D-fructose-6-phosphate | cytosol | 5.3.1.9 | mmp1295 | -
rxn04043_c0: ADP:D-fructose-6-phosphate 1-phosphotransferase | ADP + D-fructose-6-phosphate <-> D-fructose-1_6-bisphosphate + AMP | cytosol | 2.7.1.146 | mmp1296 | -
rxn10060_c0: NAD kinase (dTTP) | NAD + TTP <-> NADP + dTDP | cytosol | 2.7.1.23 | mmp1489 | -
rxn10308_c0: myristoyl-lipoteichoic acid synthesis (n=24), linked, N-acetylglucosamine substituted | Myristoyllipoteichoic_acid_n=24__linked__unsubstituted + 24 UDP-N-acetylglucosamine <-> 24 UDP + Myristoyllipoteichoic_acid_n=24__linked__N-acetyl-D-glucosamine | cytosol | 2.7.8.- | mmp1423 | -
rxn05249_c0: FACOAL150(ISO) | H + CoA + ATP + fa3 -> PPi + AMP + Iso C150 CoA C36H60N7O17P3S1 | cytosol | 6.2.1.3 | mmp0566 | -
rxn03409_c0: Undecaprenyl-diphospho-N-acetylmuramoyl-(N-acetylglucosamine)- | ATP + NH3 + Undecaprenyl-diphospho-N-acetylmuramoyl-N-acetylglucosamine-L-ala-D-glu-meso-2-6-diaminopimeloyl-D-ala-D-ala -> H + Phosphate + ADP + Undecaprenyl-diphospho-N-acetylmuramoyl-N-acetylglucosamine-L-alanyl-D-glutaminyl-meso-2_6-diaminopimeloyl-D-alanyl-D-alanine | cytosol | 6.3.1.2 | mmp1206 | -
rxn13782_c0: Protein biosynthesis | -> Protein_biosynthesis | cytosol | - | mmp1060 and mmp0326 and mmp0946 and mmp0575 and mmp0397 and mmp1592 and mmp1255 and mmp1011 and mmp1026 and mmp1474 and mmp0697 and mmp1510 and mmp0263 and mmp1614 and mmp0584 and mmp1496 and mmp0414 and mmp1616 | -
rxn10311_c0: anteisoheptadecanoyl-lipoteichoic acid synthesis (n=24), linked, N-acetylglucosamine substituted | 24 UDP-N-acetylglucosamine + Anteisoheptadecanoyllipoteichoic_acid_n=24__linked__unsubstituted <-> 24 UDP + Anteisoheptadecanoyllipoteichoic_acid_n=24__linked__N-acetyl-D-glucosamine | cytosol | 2.7.8.- | mmp1423 | -
rxn02113_c0: 2-Acetolactate carboxy-lyase | H + ALCTT -> CO2 + ACTN | cytosol | 4.1.1.5 | mmp0613 | -
rxn13783_c0: DNA replication | -> DNA_replication | cytosol | - | (mmp0402 or mmp1397) and mmp1516 and mmp0594 and mmp0956 and mmp1286 and mmp0970 | -
rxn10126_c0: succinate dehyrdogenase | Ubiquinone-8 + FADH2 -> FAD + Ubiquinol-8 | cytosol | - | mmp1277 and mmp1067 | -
rxn08308_c0: CDP-diacylglycerol synthetase (n-C14:1) | CTP + 1_2-ditetradec-7-enoyl-sn-glycerol_3-phosphate <-> PPi + CDP-1_2-ditetradec-7-enoylglycerol | cytosol | 2.7.7.41 | mmp1698 | -
rxn09207_c0: Phosphatidylserine syntase (n-C14:1) | L-Serine + CDP-1_2-ditetradec-7-enoylglycerol -> H + CMP + phosphatidylserine_ditetradec-7-enoyl | cytosol | 2.7.8.8 | mmp1171 | -
rxn02187_c0: 2-Acetolactate methylmutase | ALCTT <-> 2-Oxo-3-hydroxyisovalerate | cytosol | 5.4.99.3 | mmp0654 | -
rxn08309_c0: CDP-diacylglycerol synthetase (n-C16:0) | CTP + 1_2-dihexadecanoyl-sn-glycerol_3-phosphate <-> PPi + CDP-1_2-dihexadecanoylglycerol | cytosol | 2.7.7.41 | mmp1698 | -
rxn09208_c0: Phosphatidylserine syntase (n-C16:0) | L-Serine + CDP-1_2-dihexadecanoylglycerol -> H + CMP + phosphatidylserine_dihexadecanoyl | cytosol | 2.7.8.8 | mmp1171 | -
rxn08312_c0: CDP-diacylglycerol synthetase (n-C18:1) | CTP + 1_2-dioctadec-11-enoyl-sn-glycerol_3-phosphate <-> PPi + CDP-1_2-dioctadec-11-enoylglycerol | cytosol | 2.7.7.41 | mmp1698 | -
rxn09211_c0: Phosphatidylserine syntase (n-C18:1) | L-Serine + CDP-1_2-dioctadec-11-enoylglycerol -> H + CMP + phosphatidylserine_dioctadec-11-enoyl | cytosol | 2.7.8.8 | mmp1171 | -
rxn10315_c0: isohexadecanoyl-lipoteichoic acid synthesis (n=24), linked, N-acetylglucosamine substituted | 24 UDP-N-acetylglucosamine + Isohexadecanoyllipoteichoic_acid_n=24__linked__unsubstituted <-> 24 UDP + Isohexadecanoyllipoteichoic_acid_n=24__linked__N-acetyl-D-glucosamine | cytosol | 2.7.8.- | mmp1423 | -
rxn10309_c0: stearoyl-lipoteichoic acid synthesis (n=24), linked, N-acetylglucosamine substituted | 24 UDP-N-acetylglucosamine + Stearoyllipoteichoic_acid_n=24__linked__unsubstituted <-> 24 UDP + Stearoyllipoteichoic_acid_n=24__linked__N-acetyl-D-glucosamine | cytosol | 2.7.8.- | mmp1423 | -
rxn05250_c0: FACOAL160(ISO) | H + CoA + ATP + fa6 -> PPi + AMP + Iso C160 CoA C37H62N7O17P3S1 | cytosol | 6.2.1.3 | mmp0566 | -
rxn01241_c0: Dihydrolipoamide:NAD+ oxidoreductase | NAD + Dihydrolipoamide <-> H + NADH + Lipoamide | cytosol | 1.8.1.4 | mmp1332 | -
rxn09296_c0: hydrogen peroxide reductase (thioredoxin) | Reduced thioredoxin + H2O2 -> Oxidized thioredoxin + 2 H2O | cytosol | 1.11.1.- | mmp1635 or mmp0958 | -
rxn10222_c0: isotetradecanoyl-phosphatidate cytidylyltransferase | CTP + 1_2-diisotetradecanoyl-sn-glycerol_3-phosphate <-> PPi + CDP-1_2-diisotetradecanoylglycerol | cytosol | 2.7.7.41 | mmp1698 | -
rxn10228_c0: isotetradecanoyl-CDPdiacylglycerol-serine O-phosphatidyltransferase | L-Serine + CDP-1_2-diisotetradecanoylglycerol -> H + CMP + Diisotetradecanoylphosphatidylserine | cytosol | 2.7.8.8 | mmp1171 | -
rxn11938_c0: Formylmethanofuran:(NAD) oxidoreductase | H2O + Formylmethanofuran + Fdox*1 <-> H + CO2 + Methanofuran + Fdred*1 | cytosol | 1.2.99.5 | (mmp1244 and mmp1245 and mmp1246 and mmp1247 and mmp1248 and (mmp1249 or mmp0070)) or (mmp0508 and mmp0509 and mmp0510 and (mmp0511 or mmp0512)) | -
rxn13784_c0: RNA transcription | -> RNA_transcription | cytosol | - | mmp1526 and mmp0323 | -
rxn05252_c0: FACOAL170(ISO) | H + CoA + ATP + fa11 -> PPi + AMP + Iso C170 CoA C38H64N7O17P3S1 | cytosol | 6.2.1.3 | mmp0566 | -
rxn10214_c0: isoheptadecanoyl-1-acylglycerol-3-phosphate O-acyltransferase | Iso C170 CoA C38H64N7O17P3S1 + 1-isoheptadecanoyl-sn-glycerol_3-phosphate -> CoA + 1_2-diisoheptadecanoyl-sn-glycerol_3-phosphate | cytosol | 2.3.1.51 | - | -
rxn10220_c0: isoheptadecanoyl-phosphatidate cytidylyltransferase | CTP + 1_2-diisoheptadecanoyl-sn-glycerol_3-phosphate <-> PPi + CDP-1_2-diisoheptadecanoylglycerol | cytosol | 2.7.7.41 | mmp1698 | -
rxn10226_c0: isoheptadecanoyl-CDPdiacylglycerol-serine O-phosphatidyltransferase | L-Serine + CDP-1_2-diisoheptadecanoylglycerol -> H + CMP + Diisoheptadecanoylphosphatidylserine | cytosol | 2.7.8.8 | mmp1171 | -
rxn10232_c0: isoheptadecanoyl-phosphatidylserine decarboxylase | 2 H + Diisoheptadecanoylphosphatidylserine -> CO2 + Diisoheptadecanoylphosphatidylethanolamine | cytosol | 4.1.1.65 | - | -
rxn10259_c0: isoheptadecanoyl-CDPdiacylglycerol:sn-glycerol-3-phosphate 3-phosphatidyltransferase | CDP-1_2-diisoheptadecanoylglycerol + Glycerol-3-phosphate -> CMP + Diisoheptadecanoylphosphatidylglycerophosphate | cytosol | 2.7.8.5 | - | -
rxn10265_c0: isoheptadecanoyl-Phosphatidylglycerophosphate phosphohydrolase | H2O + Diisoheptadecanoylphosphatidylglycerophosphate -> H + Phosphate + Diisoheptadecanoylphosphatidylglycerol | cytosol | 3.1.3.27 | mmp1631 | -
rxn10337_c0: isoheptadecanoyl-cardiolipin synthase | 2 Diisoheptadecanoylphosphatidylglycerol -> Glycerol + Isoheptadecanoylcardiolipin_B._subtilis | cytosol | - | - | -
rxn10205_c0: isoheptadecanoyl-glycerol-3-phosphate O-acyltransferase | Iso C170 CoA C38H64N7O17P3S1 + Glycerol-3-phosphate -> CoA + 1-isoheptadecanoyl-sn-glycerol_3-phosphate | cytosol | 2.3.1.15 | - | -
rxn08307_c0: CDP-diacylglycerol synthetase (n-C14:0) | CTP + 1_2-ditetradecanoyl-sn-glycerol_3-phosphate <-> PPi + CDP-1_2-ditetradecanoylglycerol | cytosol | 2.7.7.41 | mmp1698 | -
rxn09206_c0: Phosphatidylserine syntase (n-C14:0) | L-Serine + CDP-1_2-ditetradecanoylglycerol -> H + CMP + phosphatidylserine_ditetradecanoyl | cytosol | 2.7.8.8 | mmp1171 | -
rxn05247_c0: FACOAL140(ISO) | H + CoA + ATP + fa1 -> PPi + AMP + Iso C140 CoA C35H58N7O17P3S1 | cytosol | 6.2.1.3 | mmp0566 | -
rxn05248_c0: FACOAL150(anteiso) | H + CoA + ATP + fa4 -> PPi + AMP + Anteiso C150 CoA C36H60N7O17P3S1 | cytosol | 6.2.1.3 | mmp0566 | -
rxn10223_c0: isopentadecanoyl-phosphatidate cytidylyltransferase | CTP + 1_2-diisopentadecanoyl-sn-glycerol_3-phosphate <-> PPi + CDP-1_2-diisopentadecanoylglycerol | cytosol | 2.7.7.41 | mmp1698 | -
rxn10229_c0: isopentadecanoyl-CDPdiacylglycerol-serine O-phosphatidyltransferase | L-Serine + CDP-1_2-diisopentadecanoylglycerol -> H + CMP + Diisopentadecanoylphosphatidylserine | cytosol | 2.7.8.8 | mmp1171 | -
rxn10307_c0: palmitoyl-lipoteichoic acid synthesis (n=24), linked, N-acetylglucosamine substituted | 24 UDP-N-acetylglucosamine + Palmitoyllipoteichoic_acid_n=24__linked__unsubstituted <-> 24 UDP + Palmitoyllipoteichoic_acid_n=24__linked__N-acetyl-D-glucosamine | cytosol | 2.7.8.- | mmp1423 | -
rxn10312_c0: isotetradecanoyl-lipoteichoic acid synthesis (n=24), linked, N-acetylglucosamine substituted | 24 UDP-N-acetylglucosamine + Isotetradecanoyllipoteichoic_acid_n=24__linked__unsubstituted <-> 24 UDP + Isotetradecanoyllipoteichoic_acid_n=24__linked__N-acetyl-D-glucosamine | cytosol | 2.7.8.- | mmp1423 | -
rxn05251_c0: FACOAL170(anteiso) | H + CoA + ATP + fa12 -> PPi + AMP + Anteiso C170 CoA C38H64N7O17P3S1 | cytosol | 6.2.1.3 | mmp0566 | -
rxn10215_c0: anteisoheptadecanoyl-1-acylglycerol-3-phosphate O-acyltransferase | Anteiso C170 CoA C38H64N7O17P3S1 + 1-anteisoheptadecanoyl-sn-glycerol_3-phosphate -> CoA + 1_2-dianteisoheptadecanoyl-sn-glycerol_3-phosphate | cytosol | 2.3.1.51 | - | -
rxn10221_c0: anteisoheptadecanoyl-phosphatidate cytidylyltransferase | CTP + 1_2-dianteisoheptadecanoyl-sn-glycerol_3-phosphate <-> PPi + CDP-1_2-dianteisoheptadecanoylglycerol | cytosol | 2.7.7.41 | mmp1698 | -
rxn10227_c0: anteisoheptadecanoyl-CDPdiacylglycerol-serine O-phosphatidyltransferase | L-Serine + CDP-1_2-dianteisoheptadecanoylglycerol -> H + CMP + Dianteisoheptadecanoylphosphatidylserine | cytosol | 2.7.8.8 | mmp1171 | -
rxn10233_c0: anteisoheptadecanoyl-phosphatidylserine decarboxylase | 2 H + Dianteisoheptadecanoylphosphatidylserine -> CO2 + Dianteisoheptadecanoylphosphatidylethanolamine | cytosol | 4.1.1.65 | - | -
rxn10260_c0: anteisoheptadecanoyl-CDPdiacylglycerol:sn-glycerol-3-phosphate 3-phosphatidyltransferase | CDP-1_2-dianteisoheptadecanoylglycerol + Glycerol-3-phosphate -> CMP + Dianteisoheptadecanoylphosphatidylglycerophosphate | cytosol | 2.7.8.5 | - | -
rxn10266_c0: anteisoheptadecanoyl-Phosphatidylglycerophosphate phosphohydrolase | H2O + Dianteisoheptadecanoylphosphatidylglycerophosphate -> H + Phosphate + Dianteisoheptadecanoylphosphatidylglycerol | cytosol | 3.1.3.27 | mmp1631 | -
rxn10338_c0: anteisoheptadecanoyl-cardiolipin synthase | 2 Dianteisoheptadecanoylphosphatidylglycerol -> Glycerol + Anteisoheptadecanoylcardiolipin_B._subtilis | cytosol | - | - | -
rxn10206_c0: anteisoheptadecanoyl-glycerol-3-phosphate O-acyltransferase | Anteiso C170 CoA C38H64N7O17P3S1 + Glycerol-3-phosphate -> CoA + 1-anteisoheptadecanoyl-sn-glycerol_3-phosphate | cytosol | 2.3.1.15 | - | -
rxn10310_c0: isoheptadecanoyl-lipoteichoic acid synthesis (n=24), linked, N-acetylglucosamine substituted | 24 UDP-N-acetylglucosamine + Isoheptadecanoyllipoteichoic_acid_n=24__linked__unsubstituted <-> 24 UDP + Isoheptadecanoyllipoteichoic_acid_n=24__linked__N-acetyl-D-glucosamine | cytosol | 2.7.8.- | mmp1423 | -
rxn03406_c0: Undecaprenyl-diphospho-N-acetylmuramoyl-(N-acetylglucosamine)- | ATP + NH3 + Undecaprenyl-diphospho-N-acetylmuramoyl-N-acetylglucosamine-L-alanyl-D-glutamyl-L-lysyl-D-alanyl-D-alanine -> H + Phosphate + ADP + Undecaprenyl-diphospho-N-acetylmuramoyl-N-acetylglucosamine-L-alanyl-D-glutaminyl-L-lysyl-D-alanyl-D-alanine | cytosol | 6.3.1.2 | mmp1206 | -
rxn05740_c0: cpd00155 phosphorylase | H + Phosphate + Glycogen <-> Glucose-1-phosphate + glycogenn-1 | cytosol | - | mmp1220 | -
rxn12638_c0: aminopeptidase | H2O + gly-pro-L -> H + Glycine + L-Proline | cytosol | - | mmp1204 or mmp1444 | -
rxn12643_c0: aminopeptidase | H2O + Ala-Leu -> L-Alanine + L-Leucine | cytosol | 3.4.13.18 | mmp1204 or mmp1444 | -
rxn08306_c0: CDP-diacylglycerol synthetase (n-C12:0) | CTP + 1_2-didodecanoyl-sn-glycerol_3-phosphate <-> PPi + CDP-1_2-didodecanoylglycerol | cytosol | 2.7.7.41 | mmp1698 | -
rxn09205_c0: Phosphatidylserine syntase (n-C12:0) | L-Serine + CDP-1_2-didodecanoylglycerol -> H + CMP + phosphatidylserine_didodecanoyl | cytosol | 2.7.8.8 | mmp1171 | -
rxn09448_c0: fatty-acid--CoA ligase (octadecenoate) | H + CoA + ATP + octadecenoate -> PPi + AMP + Octadecenoyl-CoA | cytosol | - | mmp0566 | -
rxn09467_c0: Fatty acid oxidation (double bond on odd num. carbon), peroxisomal | 8 CoA + 8 H2O + 8 NAD + 7 O2 + Octadecenoyl-CoA -> 8 H + 9 Acetyl-CoA + 8 NADH + 7 H2O2 | cytosol | - | - | -
rxn05938_c0: rxn05938 | H + CO2 + Acetyl-CoA + Fdred*2 <-> CoA + Pyruvate + Fdox*2 | cytosol | 1.2.7.1 | mmp1504 and mmp1502 and mmp1505 and mmp1507 and mmp1503 and mmp1506 | -
rxn05939_c0: 2-oxoglutarate synthase (rev) | H + CO2 + Succinyl-CoA + Fdred*2 <-> CoA + 2-Oxoglutarate + Fdox*2 | cytosol | 1.2.7.3 | mmp1687 and mmp1316 and mmp0003 and mmp1315 | -
CODH: Carbon monoxide dehydrogenase | 2 H + CO2 + CoA + 5-Methyl-H4MPT + Fdred*2 <-> Acetyl-CoA + H2O + H4MPT + Fdox*2 | cytosol | - | mmp0979 and mmp0980 and mmp0981 and mmp0982 and mmp0983 and mmp0984 and mmp0985 | -
rxn05744_c0: b-ketoacyl synthetase (n-C14:0) | 17 H + Acetyl-CoA + 12 NADPH + 6 Malonyl-CoA -> 6 CO2 + 7 CoA + 5 H2O + 12 NADP + Myristic_acid | cytosol | - | - | -
rxn09433_c0: fatty acid synthase (n-C16:0) | 3 H + 2 NADPH + Myristic_acid + Malonyl-CoA -> CO2 + CoA + H2O + 2 NADP + Palmitate | cytosol | - | - | -
rxn09429_c0: fatty acid synthase (n-C18:0) | 3 H + 2 NADPH + Palmitate + Malonyl-CoA -> CO2 + CoA + H2O + 2 NADP + Octadecanoate (n-C18:0) | cytosol | - | - | -
rxn08822_c0: Lysophospholipase L2 (2-acylglycerophosphotidate, n-C18:0) | H + Octadecanoate (n-C18:0) + Glycerol-3-phosphate -> H2O + 2-octadecanoyl-sn-glycerol_3-phosphate | cytosol | 3.1.1.5 | - | -
rxn09128_c0: Phospholipase A1 (phosphatidate, n-C18:0) (periplasm) | H + Octadecanoate (n-C18:0) + 2-octadecanoyl-sn-glycerol_3-phosphate -> H2O + 1_2-dioctadecanoyl-sn-glycerol_3-phosphate | cytosol | 3.1.1.32 | mmp0276 | -
rxn08311_c0: CDP-diacylglycerol synthetase (n-C18:0) | CTP + 1_2-dioctadecanoyl-sn-glycerol_3-phosphate <-> PPi + CDP-1_2-dioctadecanoylglycerol | cytosol | 2.7.7.41 | mmp1698 | -
rxn09210_c0: Phosphatidylserine syntase (n-C18:0) | L-Serine + CDP-1_2-dioctadecanoylglycerol -> H + CMP + phosphatidylserine_dioctadecanoyl | cytosol | 2.7.8.8 | mmp1171 | -
rxn09202_c0: Phosphatidylserine decarboxylase (n-C18:0) | 2 H + phosphatidylserine_dioctadecanoyl -> CO2 + phosphatidylethanolamine_dioctadecanoyl | cytosol | 4.1.1.65 | - | -
rxn09113_c0: Phosphatidylglycerol synthase (n-C18:0) | CDP-1_2-dioctadecanoylglycerol + Glycerol-3-phosphate -> CMP + Phosphatidylglycerophosphate_dioctadecanoyl | cytosol | 2.7.8.5 | - | -
rxn09106_c0: phosphatidylglycerol phosphate phosphatase (n-C18:0) | H2O + Phosphatidylglycerophosphate_dioctadecanoyl -> H + Phosphate + Phosphatidylglycerol_dioctadecanoyl | cytosol | 3.1.3.27 | mmp1631 | -
rxn10336_c0: stearoyl-cardiolipin synthase | 2 Phosphatidylglycerol_dioctadecanoyl -> Glycerol + Stearoylcardiolipin_B._subtilis | cytosol | - | - | -
rxn09437_c0: fatty acid synthase (n-C14:0) | CO2 + CoA + H2O + 2 NADP + Myristic_acid -> 3 H + 2 NADPH + ddca + Malonyl-CoA | cytosol | - | - | -
rxn08020_c0: acyl-[acyl-carrier-protein] synthetase  (n-C12:0) | H + ATP + ACP + ddca -> PPi + AMP + Dodecanoyl-ACP | cytosol | 6.2.1.20 | - | -
rxn10100_c0: 3-hydroxy-myristoyl-ACP synthesis | 2 H + NADPH + Malonyl-acyl-carrierprotein- + Dodecanoyl-ACP -> CO2 + NADP + ACP + HMA | cytosol | - | - | -
rxn10954_c0: C180SN | 7 CO2 + 8 H2O + 16 NADP + 7 ACP + Octadecanoyl-ACP -> 23 H + 16 NADPH + 7 Malonyl-acyl-carrierprotein- + Acetoacetyl-ACP | cytosol | - | - | -
rxn05388_c0: 5-methyl-hexanoyl-ACP:malonyl-[acyl-carrier-protein] C-acyltransferase (decarboxylating) | H + 5-methyl-hexanoyl-ACP + Malonyl-acyl-carrierprotein- -> CO2 + ACP + 7-methyl-3-oxo-octanoyl-ACP | cytosol | 2.3.1.0 | mmp1211 | -
rxn05389_c0: 7-methyl-3-oxo-octanoyl-ACP:NADP+ oxidoreductase | H + NADPH + 7-methyl-3-oxo-octanoyl-ACP -> NADP + 7-methyl-3-hydroxy-octanoyl-ACP | cytosol | 1.1.1.0 | - | -
rxn05390_c0: 7-methyl-3-hydroxy-octanoyl-ACP hydro-lyase | 7-methyl-3-hydroxy-octanoyl-ACP -> H2O + 7-methyl-trans-oct-2-enoyl-ACP | cytosol | 4.2.1.0 | - | -
rxn05391_c0: 7-methyl-trans-oct-2-enoyl-ACP:NADP+ oxidoreductase (A-specific) | H + NADPH + 7-methyl-trans-oct-2-enoyl-ACP -> NADP + 7-methyl-octanoyl-ACP | cytosol | 1.3.1.0 | - | -